One subsystem of . (ModelSEED/MicrobiomeNotebooks), a genome-scale metabolic model of Subdoligranulum variabile DSM 15176: 17 reactions and 18 genes.
The model file names no subsystems; reactions are grouped by the subsystem or pathway that their identifiers have in BiGG, VMH, KEGG or MetaCyc, so a group may be only a fragment of its pathway.

reaction | equation | compartment | EC | gene rule | PMID
ATP:L-aspartate 4-phosphotransferase | ATP + L-Aspartate ⇌ ADP + 4-Phospho-L-aspartate | cytosol | 2.7.2.4 | LNLACP_01660 | -
L-Aspartate-4-semialdehyde:NADP+ oxidoreductase (phosphorylating) | NADPH + H+ + 4-Phospho-L-aspartate → NADP + Phosphate + L-Aspartate4-semialdehyde | cytosol | 1.2.1.11 | LNLACP_14645 | -
L-Homoserine:NAD+ oxidoreductase | NAD + L-Homoserine ⇌ NADH + H+ + L-Aspartate4-semialdehyde | cytosol | 1.1.1.3 | LNLACP_01670 | -
L-Homoserine:NADP+ oxidoreductase | NADP + L-Homoserine ⇌ NADPH + H+ + L-Aspartate4-semialdehyde | cytosol | 1.1.1.3 | LNLACP_01670 | -
ATP:(R)-glycerate 3-phosphotransferase | ATP + Glycerate → ADP + H+ + 3-Phosphoglycerate | cytosol | 2.7.1.31 | LNLACP_09590 or LNLACP_10030 | -
3-Phospho-D-glycerate:NAD+ 2-oxidoreductase | NAD + 3-Phosphoglycerate ⇌ NADH + H+ + 3-Phosphonooxypyruvate | cytosol | 1.1.1.95 | LNLACP_09495 or LNLACP_10985 or LNLACP_11565 | -
3-Phosphoserine:2-oxoglutarate aminotransferase | 2-Oxoglutarate + phosphoserine ⇌ L-Glutamate + 3-Phosphonooxypyruvate | cytosol | 2.6.1.52 | LNLACP_11570 | -
ATP:L-homoserine O-phosphotransferase | ATP + L-Homoserine → ADP + H+ + O-Phospho-L-homoserine | cytosol | 2.7.1.39 | LNLACP_01665 | -
O-phospho-L-homoserine phosphate-lyase (adding water;L-threonine-forming) | H2O + O-Phospho-L-homoserine → Phosphate + L-Threonine | cytosol | 4.2.3.1, 4.2.99.2 | LNLACP_14380 | -
L-threonine ammonia-lyase (2-oxobutanoate-forming) | L-Threonine → NH3 + 2-Oxobutyrate | cytosol | 4.3.1.19 | LNLACP_10345 | -
L-threonine acetaldehyde-lyase (glycine-forming) | L-Threonine ⇌ Glycine + Acetaldehyde | cytosol | 4.1.2.5 | LNLACP_02850 | -
5,10-Methylenetetrahydrofolate:glycine hydroxymethyltransferase | H2O + Glycine + 5-10-Methylenetetrahydrofolate ⇌ L-Serine + Tetrahydrofolate | cytosol | 2.1.2.1 | LNLACP_09640 | -
L-serine ammonia-lyase | L-Serine → NH3 + Pyruvate | cytosol | 4.2.1.13, 4.3.1.17, 4.3.1.19 | LNLACP_10345 or (LNLACP_06490 and LNLACP_06495) | -
L-serine hydro-lyase [adding 1-C-(indol-3-yl)glycerol 3-phosphate; L-tryptophan and glyceraldehyde-3-phosphate-forming] | L-Serine + Indoleglycerol phosphate → H2O + L-Tryptophan + Glyceraldehyde3-phosphate | cytosol | 4.2.1.20 | - | -
L-Allothreonine acetaldehyde-lyase | L-Allothreonine ⇌ Glycine + Acetaldehyde | cytosol | 4.1.2.48, 4.1.2.49, 4.1.2.5 | LNLACP_02850 | -
choline dehydrogenase | NAD + Choline ⇌ NADH + H+ + Betaine aldehyde | cytosol | 1.1.1.1 | LNLACP_04765 or LNLACP_04920 | -
Glycine:ferricytochrome-c oxidoreductase (deaminating) | NH3 + Glyoxalate + 2 H+ + 2 Cytochrome c2+ → H2O + Glycine + 2 Cytochrome c3+ | cytosol | 1.4.2.1 | - | -

Genes: LNLACP_10345, LNLACP_06490, LNLACP_06495, LNLACP_01660, LNLACP_09590, LNLACP_10030, LNLACP_09640, LNLACP_01670, LNLACP_14645, LNLACP_01665, LNLACP_14380, LNLACP_09495, LNLACP_10985, LNLACP_11565, LNLACP_02850, LNLACP_04765, LNLACP_04920, LNLACP_11570

Subsystem: Glycine, serine and threonine metabolism